SRR22360834_bin.7 (ParkinsonLab/Chicken_microbiome): folate polyglutamylation
Organism: an organism or community that the file does not name
3 reactions and 2 genes.

1. Formate:tetrahydrofolate ligase (ADP-forming) (rxn00690_c0), EC 6.3.4.3
   ATP + Formate + Tetrahydrofolate -> ADP + Phosphate + 10-Formyltetrahydrofolate  (cytosol)
   Genes: k141_81884_2652_3923

2. 10-Formyltetrahydrofolate:L-glutamate ligase (ADP-forming) (rxn01210_c0), EC 6.3.2.12
   ATP + L-Glutamate + 10-Formyltetrahydrofolate -> H+ + ADP + Phosphate + 10-Formyl-THF-L-glutamate  (cytosol)
   Genes: k141_80375_1174_2358

3. 7,8-dihydropteroate:L-glutamate ligase (ADP-forming) (rxn01603_c0), EC 6.3.2.12
   ATP + L-Glutamate + Dihydropteroate -> H+ + ADP + Phosphate + Dihydrofolate  (cytosol)
   Genes: k141_80375_1174_2358

Genes: k141_81884_2652_3923, k141_80375_1174_2358